Metabolic pathways - Bacillus anthracis A16R (part 3 of 8)
KEGG pathway banr01100
Organism: Bacillus anthracis A16R (Prokaryotes > Bacteria > Bacilli > Bacillus)
The steps and any description are KEGG's general ones. This genome's genes are matched to them by orthology.

## UDP-MurNAc biosynthesis, Fru-6P => UDP-MurNAc (module M00995, complete in this genome)
(2) D-Glucosamine 6-phosphate <=> alpha-D-Glucosamine 1-phosphate. alpha-D-Glucosamine 1-phosphate <=> D-Glucosamine 6-phosphate (R02060, EC 5.4.2.10). Catalysed by phosphoglucosamine mutase: A16R_01800.
(3) alpha-D-Glucosamine 1-phosphate <=> N-Acetyl-alpha-D-glucosamine 1-phosphate. Acetyl-CoA + alpha-D-Glucosamine 1-phosphate <=> CoA + N-Acetyl-alpha-D-glucosamine 1-phosphate (R05332, EC 2.3.1.157). Catalysed by bifunctional UDP-N-acetylglucosamine pyrophosphorylase / glucosamine-1-phosphate N-acetyltransferase: A16R_00540.
(4) N-Acetyl-alpha-D-glucosamine 1-phosphate <=> UDP-N-acetyl-alpha-D-glucosamine. UTP + N-Acetyl-alpha-D-glucosamine 1-phosphate <=> Diphosphate + UDP-N-acetyl-alpha-D-glucosamine (R00416, EC 2.7.7.23). Catalysed by bifunctional UDP-N-acetylglucosamine pyrophosphorylase / glucosamine-1-phosphate N-acetyltransferase: A16R_00540.
(5) UDP-N-acetyl-alpha-D-glucosamine <=> UDP-N-acetyl-3-(1-carboxyvinyl)-D-glucosamine. Phosphoenolpyruvate + UDP-N-acetyl-alpha-D-glucosamine <=> UDP-N-acetyl-3-(1-carboxyvinyl)-D-glucosamine + Orthophosphate (R00660, EC 2.5.1.7). Catalysed by UDP-N-acetylglucosamine 1-carboxyvinyltransferase: A16R_56050, A16R_60670.
(6) UDP-N-acetyl-3-(1-carboxyvinyl)-D-glucosamine <=> UDP-N-acetylmuramate. UDP-N-acetylmuramate + NAD+ <=> UDP-N-acetyl-3-(1-carboxyvinyl)-D-glucosamine + NADH + H+ (R03191, EC 1.3.1.98). Catalysed by UDP-N-acetylmuramate dehydrogenase: A16R_41060, A16R_53920. Alternatively: UDP-N-acetylmuramate + NADP+ <=> UDP-N-acetyl-3-(1-carboxyvinyl)-D-glucosamine + NADPH + H+ (R03192, EC 1.3.1.98). Catalysed by UDP-N-acetylmuramate dehydrogenase: A16R_41060, A16R_53920.

## Tryptophan biosynthesis, chorismate => tryptophan (module M00023, complete in this genome)
(1) Chorismate <=> Anthranilate. Chorismate + Ammonia <=> Anthranilate + Pyruvate + H2O (R00985, EC 4.1.3.27). Catalysed by anthranilate synthase component I: A16R_13190; anthranilate synthase component II: A16R_13200. Alternatively: Chorismate + L-Glutamine <=> Anthranilate + Pyruvate + L-Glutamate (R00986, EC 4.1.3.27). Catalysed by anthranilate synthase component I: A16R_13190; anthranilate synthase component II: A16R_13200.
(2) Anthranilate <=> N-(5-Phospho-D-ribosyl)anthranilate. N-(5-Phospho-D-ribosyl)anthranilate + Diphosphate <=> Anthranilate + 5-Phospho-alpha-D-ribose 1-diphosphate (R01073, EC 2.4.2.18). Catalysed by anthranilate phosphoribosyltransferase: A16R_13210.
(3) N-(5-Phospho-D-ribosyl)anthranilate <=> 1-(2-Carboxyphenylamino)-1-deoxy-D-ribulose 5-phosphate (R03509, EC 5.3.1.24). Catalysed by phosphoribosylanthranilate isomerase: A16R_13240.
(4) 1-(2-Carboxyphenylamino)-1-deoxy-D-ribulose 5-phosphate <=> Indoleglycerol phosphate. 1-(2-Carboxyphenylamino)-1-deoxy-D-ribulose 5-phosphate <=> Indoleglycerol phosphate + CO2 + H2O (R03508, EC 4.1.1.48). Catalysed by indole-3-glycerol phosphate synthase: A16R_58750.
(5) Indoleglycerol phosphate <=> L-Tryptophan. L-Serine + Indoleglycerol phosphate <=> L-Tryptophan + D-Glyceraldehyde 3-phosphate + H2O (R02722, EC 4.2.1.20). Catalysed by tryptophan synthase alpha chain: A16R_13260; tryptophan synthase beta chain: A16R_13250.

## Ornithine biosynthesis, glutamate => ornithine (module M00028, complete in this genome)
(1) L-Glutamate <=> N-Acetyl-L-glutamate. Acetyl-CoA + L-Glutamate <=> CoA + N-Acetyl-L-glutamate (R00259, EC 2.3.1.1). Catalysed by amino-acid N-acetyltransferase: A16R_09250; glutamate N-acetyltransferase / amino-acid N-acetyltransferase: A16R_44070.
(2) N-Acetyl-L-glutamate <=> N-Acetyl-L-glutamate 5-phosphate. ATP + N-Acetyl-L-glutamate <=> ADP + N-Acetyl-L-glutamate 5-phosphate (R02649, EC 2.7.2.8). Catalysed by acetylglutamate kinase: A16R_44060.
(3) N-Acetyl-L-glutamate 5-phosphate <=> N-Acetyl-L-glutamate 5-semialdehyde. N-Acetyl-L-glutamate 5-semialdehyde + Orthophosphate + NADP+ <=> N-Acetyl-L-glutamate 5-phosphate + NADPH + H+ (R03443, EC 1.2.1.38). Catalysed by N-acetyl-gamma-glutamyl-phosphate reductase: A16R_44080.
(4) N-Acetyl-L-glutamate 5-semialdehyde <=> N-Acetylornithine. N-Acetylornithine + 2-Oxoglutarate <=> N-Acetyl-L-glutamate 5-semialdehyde + L-Glutamate (R02283, EC 2.6.1.11). Catalysed by acetylornithine/N-succinyldiaminopimelate aminotransferase: A16R_30990, A16R_44050.
(5) N-Acetylornithine <=> L-Ornithine. N-Acetylornithine + H2O <=> Acetate + L-Ornithine (R00669, EC 3.5.1.16). Catalysed by acetylornithine deacetylase: A16R_23610. Alternatively: N-Acetylornithine + L-Glutamate <=> L-Ornithine + N-Acetyl-L-glutamate (R02282, EC 2.3.1.35). Catalysed by glutamate N-acetyltransferase / amino-acid N-acetyltransferase: A16R_44070.

## Glyoxylate cycle (module M00012, complete in this genome)
(1) Acetyl-CoA + Oxaloacetate <=> Citrate. Reaction R00351 (A16R_24090, A16R_48960), as in step 1 of module M00009.
(2) Citrate <=> cis-Aconitate. Reaction R01325 (A16R_37260), as in step 2 of module M00009.
(3) cis-Aconitate <=> Isocitrate. Reaction R01900 (A16R_37260), as in step 2 of module M00009.
(4) Isocitrate <=> Glyoxylate. Isocitrate <=> Succinate + Glyoxylate (R00479, EC 4.1.3.1). Catalysed by isocitrate/methylisocitrate lyase: A16R_12050.
(5) Acetyl-CoA + Glyoxylate <=> (S)-Malate. (S)-Malate + CoA <=> Acetyl-CoA + H2O + Glyoxylate (R00472, EC 2.3.3.9). Catalysed by malate synthase: A16R_12040.
(6) (S)-Malate <=> Oxaloacetate. Reaction R00342 (A16R_48940), as in step 10 of module M00009.

## Cysteine biosynthesis, methionine => cysteine (module M00609, complete in this genome)
(1) L-Methionine <=> S-Adenosyl-L-methionine. Reaction R00177 (A16R_60475), as in step 1 of module M00034.
(2) S-Adenosyl-L-methionine <=> S-Adenosyl-L-homocysteine (R10404, EC 2.1.1.-). Catalysed by putative AdoMet-dependent methyltransferase: A16R_46610.
(3) S-Adenosyl-L-homocysteine <=> S-Ribosyl-L-homocysteine. S-Adenosyl-L-homocysteine + H2O <=> S-Ribosyl-L-homocysteine + Adenine (R00194, EC 3.2.2.9). Catalysed by adenosylhomocysteine nucleosidase: A16R_26270, A16R_29410, A16R_46600.
(4) S-Ribosyl-L-homocysteine <=> L-Homocysteine. S-Ribosyl-L-homocysteine <=> (S)-4,5-Dihydroxypentane-2,3-dione + L-Homocysteine (R01291, EC 4.4.1.21). Catalysed by S-ribosylhomocysteine lyase: A16R_51080.
(5) L-Homocysteine <=> L-Cystathionine. O-Acetyl-L-serine + L-Homocysteine <=> L-Cystathionine + Acetate (R10305, EC 2.5.1.134). Catalysed by cystathionine beta-synthase (O-acetyl-L-serine): A16R_60350.
(6) L-Cystathionine <=> L-Cysteine. L-Cystathionine + H2O <=> L-Cysteine + Ammonia + 2-Oxobutanoate (R01001, EC 4.4.1.1). Catalysed by cystathionine gamma-lyase / homocysteine desulfhydrase: A16R_60345.

## Petrobactin biosynthesis, spermidine => petrobactin (module M01060, complete in this genome)
(1) 3-Dehydroshikimate <=> 3,4-Dihydroxybenzoate. 3-Dehydroshikimate <=> 3,4-Dihydroxybenzoate + H2O (R01627, EC 4.2.1.118). Catalysed by 3-dehydroshikimate dehydratase: A16R_20480.
(2) 3,4-Dihydroxybenzoate <=> (3,4-Dihydroxybenzoyl)adenylate. ATP + 3,4-Dihydroxybenzoate <=> Diphosphate + (3,4-Dihydroxybenzoyl)adenylate (R12576, EC 6.2.1.62). Catalysed by 3,4-dihydroxybenzoate---[aryl-carrier protein] ligase: A16R_20440.
(3) (3,4-Dihydroxybenzoyl)adenylate <=> 3,4-Dihydroxybenzoyl-[aryl-carrier protein]. (3,4-Dihydroxybenzoyl)adenylate + Aryl-carrier protein <=> AMP + 3,4-Dihydroxybenzoyl-[aryl-carrier protein] (R12577, EC 6.2.1.62). Catalysed by 3,4-dihydroxybenzoate---[aryl-carrier protein] ligase: A16R_20440.
(4) New starting compound: Spermidine + Citrate <=> N-Citryl-spermidine. Spermidine + Citrate + ATP <=> N-Citryl-spermidine + AMP + Diphosphate (R12596, EC 6.3.2.-). Catalysed by spermidine-citrate ligase: A16R_20420.
(5) N-Citryl-spermidine <=> N8,N'8-Citryl-bis(spermidine). N-Citryl-spermidine + Spermidine + ATP <=> N8,N'8-Citryl-bis(spermidine) + AMP + Diphosphate (R12598, EC 6.3.2.-). Catalysed by 3,4-dihydroxybenzoyl-citryl-spermidine/N-citryl-spermidine--spermidine ligase: A16R_20430.
(6) N8,N'8-Citryl-bis(spermidine) <=> N1-(3,4-Dihydroxybenzoyl)-N8,N'8-citryl-bis(spermidine). N8,N'8-Citryl-bis(spermidine) + 3,4-Dihydroxybenzoyl-[aryl-carrier protein] <=> N1-(3,4-Dihydroxybenzoyl)-N8,N'8-citryl-bis(spermidine) + Aryl-carrier protein (R12600). Catalysed by petrobactin synthase: A16R_59035.
(7) From the product of step 4: N-Citryl-spermidine + 3,4-Dihydroxybenzoyl-[aryl-carrier protein] <=> N1-(3,4-Dihydroxybenzoyl)-N8-citryl spermidine. N-Citryl-spermidine + 3,4-Dihydroxybenzoyl-[aryl-carrier protein] <=> N1-(3,4-Dihydroxybenzoyl)-N8-citryl spermidine + Aryl-carrier protein (R12597). Catalysed by petrobactin synthase: A16R_59035.
(8) N1-(3,4-Dihydroxybenzoyl)-N8-citryl spermidine <=> N1-(3,4-Dihydroxybenzoyl)-N8,N'8-citryl-bis(spermidine). N1-(3,4-Dihydroxybenzoyl)-N8-citryl spermidine + Spermidine + ATP <=> N1-(3,4-Dihydroxybenzoyl)-N8,N'8-citryl-bis(spermidine) + AMP + Diphosphate (R12599, EC 6.3.2.-). Catalysed by 3,4-dihydroxybenzoyl-citryl-spermidine/N-citryl-spermidine--spermidine ligase: A16R_20430.
(9) N1-(3,4-Dihydroxybenzoyl)-N8,N'8-citryl-bis(spermidine) <=> Petrobactin. N1-(3,4-Dihydroxybenzoyl)-N8,N'8-citryl-bis(spermidine) + 3,4-Dihydroxybenzoyl-[aryl-carrier protein] <=> Petrobactin + Aryl-carrier protein (R12601). Catalysed by petrobactin synthase: A16R_59035.

## Guanine ribonucleotide biosynthesis, IMP => GDP,GTP (module M00050, complete in this genome)
(1) IMP <=> Xanthosine 5'-phosphate. IMP + NAD+ + H2O <=> Xanthosine 5'-phosphate + NADH + H+ (R01130, EC 1.1.1.205). Catalysed by IMP dehydrogenase: A16R_00120.
(2) Xanthosine 5'-phosphate <=> GMP. ATP + Xanthosine 5'-phosphate + Ammonia <=> AMP + Diphosphate + GMP (R01230, EC 6.3.5.2). Catalysed by GMP synthase (glutamine-hydrolysing): A16R_03010. Alternatively: ATP + Xanthosine 5'-phosphate + L-Glutamine + H2O <=> AMP + Diphosphate + GMP + L-Glutamate (R01231, EC 6.3.5.2). Catalysed by GMP synthase (glutamine-hydrolysing): A16R_03010.
(3) GMP <=> GDP. ATP + GMP <=> ADP + GDP (R00332, EC 2.7.4.8). Catalysed by guanylate kinase: A16R_40660.
(4) GDP <=> GTP. ATP + GDP <=> ADP + GTP (R00330, EC 2.7.4.6). Catalysed by nucleoside-diphosphate kinase: A16R_15970.

## Pyrimidine ribonucleotide biosynthesis, UMP => UDP/UTP,CDP/CTP (module M00052, complete in this genome)
(1) UMP <=> UDP. ATP + UMP <=> ADP + UDP (R00158, EC 2.7.4.22). Catalysed by uridylate kinase: A16R_18550, A16R_40150.
(2) UDP <=> UTP. ATP + UDP <=> ADP + UTP (R00156, EC 2.7.4.6). Catalysed by nucleoside-diphosphate kinase: A16R_15970.
(3) UTP <=> CTP. ATP + UTP + Ammonia <=> ADP + Orthophosphate + CTP (R00571, EC 6.3.4.2). Catalysed by CTP synthase: A16R_56600. Alternatively: ATP + UTP + L-Glutamine + H2O <=> ADP + Orthophosphate + CTP + L-Glutamate (R00573, EC 6.3.4.2). Catalysed by CTP synthase: A16R_56600.
(4) CTP <=> CDP. ATP + CDP <=> ADP + CTP (R00570, EC 2.7.4.6). Catalysed by nucleoside-diphosphate kinase: A16R_15970.

## NAD biosynthesis, aspartate => quinolinate => NAD (module M00115, complete in this genome)
(1) L-Aspartate <=> Iminoaspartate. L-Aspartate + Oxygen <=> Iminoaspartate + Hydrogen peroxide (R00481, EC 1.4.3.16). Catalysed by L-aspartate oxidase: A16R_47190.
(2) Iminoaspartate <=> Quinolinate. Quinolinate + 2 H2O + Orthophosphate <=> Iminoaspartate + Glycerone phosphate (R04292, EC 2.5.1.72). Catalysed by quinolinate synthase: A16R_47170.
(3) Quinolinate <=> Nicotinate D-ribonucleotide. Nicotinate D-ribonucleotide + Diphosphate + CO2 <=> Quinolinate + 5-Phospho-alpha-D-ribose 1-diphosphate (R03348, EC 2.4.2.19). Catalysed by nicotinate-nucleotide pyrophosphorylase (carboxylating): A16R_47180.
(4) Nicotinate D-ribonucleotide <=> Deamino-NAD+. ATP + Nicotinate D-ribonucleotide <=> Diphosphate + Deamino-NAD+ (R03005, EC 2.7.7.18). Catalysed by nicotinate-nucleotide adenylyltransferase: A16R_46130.
(5) Deamino-NAD+ <=> NAD+. ATP + Deamino-NAD+ + Ammonia <=> AMP + Diphosphate + NAD+ (R00189, EC 6.3.1.5). Catalysed by NAD+ synthase: A16R_59045.

## Pantothenate biosynthesis, valine/L-aspartate => pantothenate (module M00119, complete in this genome)
(1) L-Valine <=> 3-Methyl-2-oxobutanoic acid. Reaction R01214 (A16R_14780, A16R_19070), as in step 5 of module M00019.
(2) 3-Methyl-2-oxobutanoic acid <=> 2-Dehydropantoate. 5,10-Methylenetetrahydrofolate + 3-Methyl-2-oxobutanoic acid + H2O <=> Tetrahydrofolate + 2-Dehydropantoate (R01226, EC 2.1.2.11). Catalysed by 3-methyl-2-oxobutanoate hydroxymethyltransferase: A16R_16220.
(3) 2-Dehydropantoate <=> (R)-Pantoate. (R)-Pantoate + NADP+ <=> 2-Dehydropantoate + NADPH + H+ (R02472, EC 1.1.1.169). Catalysed by 2-dehydropantoate 2-reductase: A16R_19400, A16R_41180.
(4) New starting compound: L-Aspartate <=> beta-Alanine. L-Aspartate <=> beta-Alanine + CO2 (R00489, EC 4.1.1.11). Catalysed by aspartate 1-decarboxylase: A16R_16240.
(5) (R)-Pantoate + beta-Alanine <=> Pantothenate. ATP + (R)-Pantoate + beta-Alanine <=> AMP + Diphosphate + Pantothenate (R02473, EC 6.3.2.1). Catalysed by pantoate--beta-alanine ligase: A16R_16230.

## Coenzyme A biosynthesis, pantothenate => CoA (module M00120, complete in this genome)
(1) Pantothenate <=> D-4'-Phosphopantothenate. ATP + Pantothenate <=> ADP + D-4'-Phosphopantothenate (R03018, EC 2.7.1.33). Catalysed by type III pantothenate kinase: A16R_00730; type II pantothenate kinase: A16R_29740.
(2) D-4'-Phosphopantothenate <=> (R)-4'-Phosphopantothenoyl-L-cysteine. CTP + D-4'-Phosphopantothenate + L-Cysteine <=> CMP + Diphosphate + (R)-4'-Phosphopantothenoyl-L-cysteine (R04231, EC 6.3.2.5). Catalysed by phosphopantothenoylcysteine decarboxylase / phosphopantothenate---cysteine ligase: A16R_40640.
(3) (R)-4'-Phosphopantothenoyl-L-cysteine <=> Pantetheine 4'-phosphate. (R)-4'-Phosphopantothenoyl-L-cysteine <=> Pantetheine 4'-phosphate + CO2 (R03269, EC 4.1.1.36). Catalysed by phosphopantothenoylcysteine decarboxylase / phosphopantothenate---cysteine ligase: A16R_40640.
(4) Pantetheine 4'-phosphate <=> Dephospho-CoA. ATP + Pantetheine 4'-phosphate <=> Diphosphate + Dephospho-CoA (R03035, EC 2.7.7.3). Catalysed by pantetheine-phosphate adenylyltransferase: A16R_41950.
(5) Dephospho-CoA <=> CoA. ATP + Dephospho-CoA <=> ADP + CoA (R00130, EC 2.7.1.24). Catalysed by dephospho-CoA kinase: A16R_48850.

## Biotin biosynthesis, pimeloyl-ACP/CoA => biotin (module M00123, complete in this genome)
(1) Pimeloyl-[acyl-carrier protein] <=> 8-Amino-7-oxononanoate. Pimeloyl-[acyl-carrier protein] + L-Alanine <=> 8-Amino-7-oxononanoate + Acyl-carrier protein + CO2 (R10124, EC 2.3.1.47). Catalysed by 8-amino-7-oxononanoate synthase: A16R_43930.
(2) New starting compound: Pimeloyl-CoA <=> 8-Amino-7-oxononanoate. Pimeloyl-CoA + L-Alanine <=> 8-Amino-7-oxononanoate + CoA + CO2 (R03210, EC 2.3.1.47). Catalysed by 8-amino-7-oxononanoate synthase: A16R_43930.
(3) 8-Amino-7-oxononanoate <=> 7,8-Diaminononanoate. S-Adenosyl-L-methionine + 8-Amino-7-oxononanoate <=> S-Adenosyl-4-methylthio-2-oxobutanoate + 7,8-Diaminononanoate (R03231, EC 2.6.1.62). Catalysed by adenosylmethionine---8-amino-7-oxononanoate aminotransferase: A16R_43950.
(4) 7,8-Diaminononanoate <=> Dethiobiotin. ATP + 7,8-Diaminononanoate + CO2 <=> ADP + Orthophosphate + Dethiobiotin (R03182, EC 6.3.3.3). Catalysed by dethiobiotin synthetase: A16R_43940.
(5) Dethiobiotin <=> Biotin. Dethiobiotin + Sulfur donor + 2 S-Adenosyl-L-methionine + 2 e- + 2 H+ <=> Biotin + 2 L-Methionine + 2 5'-Deoxyadenosine (R01078, EC 2.8.1.6). Catalysed by biotin synthase: A16R_43900.

## Molybdenum cofactor biosynthesis, GTP => molybdenum cofactor (module M00880, complete in this genome)
(1) GTP <=> (8S)-3',8-Cyclo-7,8-dihydroguanosine 5'-triphosphate. GTP + S-Adenosyl-L-methionine + Reduced acceptor <=> (8S)-3',8-Cyclo-7,8-dihydroguanosine 5'-triphosphate + 5'-Deoxyadenosine + L-Methionine + Acceptor (R09394, EC 4.1.99.22). Catalysed by GTP 3',8-cyclase: A16R_21960, A16R_36770.
(2) (8S)-3',8-Cyclo-7,8-dihydroguanosine 5'-triphosphate <=> Precursor Z. (8S)-3',8-Cyclo-7,8-dihydroguanosine 5'-triphosphate + H2O <=> Precursor Z + Diphosphate (R11372, EC 4.6.1.17). Catalysed by cyclic pyranopterin monophosphate synthase: A16R_50310.
(3) Precursor Z <=> Molybdopterin. Precursor Z + 2 Thiocarboxy-[sulfur-carrier protein] <=> Molybdopterin + 2 Sulfur-carrier protein (R09395, EC 2.8.1.12). Catalysed by molybdopterin synthase catalytic subunit: A16R_21990, A16R_36730, A16R_50280.
(4) Molybdopterin <=> Adenylated molybdopterin. ATP + Molybdopterin <=> Diphosphate + Adenylated molybdopterin (R09726, EC 2.7.7.75). Catalysed by molybdopterin adenylyltransferase: A16R_50760.
(5) Adenylated molybdopterin <=> Molybdoenzyme molybdenum cofactor. Adenylated molybdopterin + Molybdate <=> Molybdoenzyme molybdenum cofactor + AMP + H2O (R09735, EC 2.10.1.1). Catalysed by molybdopterin molybdotransferase: A16R_21980, A16R_36740, A16R_50300.

## Adenine ribonucleotide biosynthesis, IMP => ADP,ATP (module M00049, complete in this genome)
(1) IMP <=> N6-(1,2-Dicarboxyethyl)-AMP. GTP + IMP + L-Aspartate <=> GDP + Orthophosphate + N6-(1,2-Dicarboxyethyl)-AMP (R01135, EC 6.3.4.4). Catalysed by adenylosuccinate synthase: A16R_58060.
(2) N6-(1,2-Dicarboxyethyl)-AMP <=> AMP. N6-(1,2-Dicarboxyethyl)-AMP <=> Fumarate + AMP (R01083, EC 4.3.2.2). Catalysed by adenylosuccinate lyase: A16R_58370.
(3) AMP <=> ADP. ATP + AMP <=> 2 ADP (R00127, EC 2.7.4.3). Catalysed by adenylate kinase: A16R_01410.
(4) ADP <=> ATP. ATP + NDP <=> ADP + Nucleoside triphosphate (R00331, EC 2.7.4.6). Catalysed by nucleoside-diphosphate kinase: A16R_15970.

## Polyamine biosynthesis, arginine => agmatine => putrescine => spermidine (module M00133, complete in this genome)
(1) L-Arginine <=> Agmatine. L-Arginine <=> Agmatine + CO2 (R00566, EC 4.1.1.19). Catalysed by arginine decarboxylase: A16R_42290.
(2) Agmatine <=> Putrescine. Agmatine + H2O <=> Putrescine + Urea (R01157, EC 3.5.3.11). Catalysed by agmatinase: A16R_56960.
(3) New starting compound: S-Adenosyl-L-methionine <=> S-Adenosylmethioninamine. Reaction R00178 (A16R_48820, A16R_55220), as in step 2 of module M00034.
(4) S-Adenosylmethioninamine + Putrescine <=> Spermidine. Reaction R01920 (speE, A16R_56970), as in step 3 of module M00034.

## C1-unit interconversion, prokaryotes (module M00140, complete in this genome)
(1) Tetrahydrofolate <=> 5,10-Methylenetetrahydrofolate. 5,10-Methylenetetrahydrofolate + Glycine + H2O <=> Tetrahydrofolate + L-Serine (R00945, EC 2.1.2.1). Catalysed by glycine hydroxymethyltransferase: A16R_56350.
(2) 5,10-Methylenetetrahydrofolate <=> 5,10-Methenyltetrahydrofolate. 5,10-Methylenetetrahydrofolate + NADP+ <=> 5,10-Methenyltetrahydrofolate + NADPH (R01220, EC 1.5.1.5). Catalysed by methylenetetrahydrofolate dehydrogenase (NADP+) / methenyltetrahydrofolate cyclohydrolase: A16R_60245.
(3) 5,10-Methenyltetrahydrofolate <=> 10-Formyltetrahydrofolate. 5,10-Methenyltetrahydrofolate + H2O <=> 10-Formyltetrahydrofolate + H+ (R01655, EC 3.5.4.9). Catalysed by methylenetetrahydrofolate dehydrogenase (NADP+) / methenyltetrahydrofolate cyclohydrolase: A16R_60245.
(4) 10-Formyltetrahydrofolate <=> Tetrahydrofolate. Tetrahydrofolate + Formate + ATP <=> ADP + Orthophosphate + 10-Formyltetrahydrofolate (R00943, EC 6.3.4.3). Catalysed by formate--tetrahydrofolate ligase: A16R_21690.

## Histidine degradation, histidine => N-formiminoglutamate => glutamate (module M00045, complete in this genome)
(1) L-Histidine <=> Urocanate. L-Histidine <=> Urocanate + Ammonia (R01168, EC 4.3.1.3). Catalysed by histidine ammonia-lyase: A16R_37590.
(2) Urocanate <=> 4-Imidazolone-5-propanoate. 4-Imidazolone-5-propanoate <=> Urocanate + H2O (R02914, EC 4.2.1.49). Catalysed by urocanate hydratase: A16R_37580.
(3) 4-Imidazolone-5-propanoate <=> N-Formimino-L-glutamate. 4-Imidazolone-5-propanoate + H2O <=> N-Formimino-L-glutamate (R02288, EC 3.5.2.7). Catalysed by imidazolonepropionase: A16R_37570.
(4) N-Formimino-L-glutamate <=> N-Formyl-L-glutamate. Reaction R02286. No gene is listed for this step.
(5) N-Formyl-L-glutamate <=> L-Glutamate. Reaction R00525. No gene is listed for this step.
* Alternative to steps 4-5: N-Formimino-L-glutamate <=> L-Glutamate. N-Formimino-L-glutamate + H2O <=> L-Glutamate + Formamide (R02285, EC 3.5.3.8). Catalysed by formiminoglutamase: A16R_37560.

## Glycine cleavage system (module M00621, complete in this genome)
(1) Glycine + Lipoylprotein <=> [Protein]-S8-aminomethyldihydrolipoyllysine + CO2 (R03425, EC 1.4.4.2). Catalysed by glycine cleavage system P protein (glycine dehydrogenase) subunit 1: A16R_45000; glycine cleavage system P protein (glycine dehydrogenase) subunit 2: A16R_44990.
(2) [Protein]-S8-aminomethyldihydrolipoyllysine + Tetrahydrofolate <=> Dihydrolipoylprotein + 5,10-Methylenetetrahydrofolate + Ammonia (R04125, EC 2.1.2.10). Catalysed by glycine cleavage system T protein (aminomethyltransferase): A16R_45010.
(3) Dihydrolipoylprotein <=> Lipoylprotein. Dihydrolipoylprotein + NAD+ <=> Lipoylprotein + NADH + H+ (R03815, EC 1.8.1.4). Catalysed by dihydrolipoyl dehydrogenase: A16R_28490, A16R_42360, A16R_44360.
(4) From the substrate of step 2: Glycine + Tetrahydrofolate <=> Ammonia + 5,10-Methylenetetrahydrofolate. Glycine + Tetrahydrofolate + NAD+ <=> 5,10-Methylenetetrahydrofolate + Ammonia + CO2 + NADH + H+ (R01221, EC 1.4.1.27). Catalysed by glycine cleavage system P protein (glycine dehydrogenase) subunit 1: A16R_45000; glycine cleavage system P protein (glycine dehydrogenase) subunit 2: A16R_44990; dihydrolipoyl dehydrogenase: A16R_28490, A16R_42360, A16R_44360; glycine cleavage system T protein (aminomethyltransferase): A16R_45010; glycine cleavage system H protein: A16R_53100.

## Leucine biosynthesis, 2-oxoisovalerate => 2-oxoisocaproate (module M00432, complete in this genome)
(1) 3-Methyl-2-oxobutanoic acid + Acetyl-CoA <=> alpha-Isopropylmalate. alpha-Isopropylmalate + CoA <=> Acetyl-CoA + 3-Methyl-2-oxobutanoic acid + H2O (R01213, EC 2.3.3.13). Catalysed by 2-isopropylmalate synthase: A16R_14820.
(2) alpha-Isopropylmalate => (2R,3S)-3-Isopropylmalate. alpha-Isopropylmalate <=> 2-Isopropylmaleate + H2O (R03968, EC 4.2.1.33). Catalysed by 3-isopropylmalate/(R)-2-methylmalate dehydratase large subunit: A16R_14840; 3-isopropylmalate/(R)-2-methylmalate dehydratase small subunit: A16R_14850. Then: (2R,3S)-3-Isopropylmalate <=> 2-Isopropylmaleate + H2O (R04001, EC 4.2.1.33). Catalysed by 3-isopropylmalate/(R)-2-methylmalate dehydratase large subunit: A16R_14840; 3-isopropylmalate/(R)-2-methylmalate dehydratase small subunit: A16R_14850.
(3) (2R,3S)-3-Isopropylmalate <=> 4-Methyl-2-oxopentanoate. (2R,3S)-3-Isopropylmalate + NAD+ <=> (2S)-2-Isopropyl-3-oxosuccinate + NADH + H+ (R04426, EC 1.1.1.85). Catalysed by 3-isopropylmalate dehydrogenase: A16R_14830. Then: 4-Methyl-2-oxopentanoate + CO2 <=> (2S)-2-Isopropyl-3-oxosuccinate (R01652). Non-enzymatic.

## Fatty acid biosynthesis, initiation (module M00082, complete in this genome)
(1) Acetyl-CoA <=> Malonyl-CoA. ATP + Acetyl-CoA + HCO3- <=> ADP + Orthophosphate + Malonyl-CoA (R00742, EC 6.4.1.2). Catalysed by acetyl-CoA carboxylase, biotin carboxylase subunit: A16R_26110, A16R_44580; acetyl-CoA carboxylase carboxyl transferase subunit alpha: A16R_49020; acetyl-CoA carboxylase carboxyl transferase subunit beta: A16R_49030; acetyl-CoA carboxylase biotin carboxyl carrier protein: A16R_26120, A16R_44590.
(2) Malonyl-CoA <=> Malonyl-[acyl-carrier protein]. Malonyl-CoA + Acyl-carrier protein <=> CoA + Malonyl-[acyl-carrier protein] (R01626, EC 2.3.1.39). Catalysed by [acyl-carrier-protein] S-malonyltransferase: A16R_40440.
(3) From the substrate of step 1: Acetyl-CoA <=> Acetyl-[acyl-carrier protein]. Reaction R01624. No gene is listed for this step.
(4) Acetyl-[acyl-carrier protein] + Malonyl-[acyl-carrier protein] <=> Acetoacetyl-[acp]. Reaction R04355 (A16R_12530), as in step 1 of module M00083.
* Alternative to steps 3-4: Acetyl-CoA + Malonyl-[acyl-carrier protein] <=> Acetoacetyl-[acp]. Acetyl-CoA + Malonyl-[acyl-carrier protein] <=> Acetoacetyl-[acp] + CoA + CO2 (R10707, EC 2.3.1.180). Catalysed by 3-oxoacyl-[acyl-carrier-protein] synthase III: A16R_12520, A16R_18840, A16R_19910, A16R_33140.

## dTDP-L-Rha biosynthesis, Glc-1P => dTDP-L-Rha (module M00793, complete in this genome)
(1) D-Glucose 1-phosphate <=> dTDP-glucose. dTTP + D-Glucose 1-phosphate <=> Diphosphate + dTDP-glucose (R02328, EC 2.7.7.24). Catalysed by glucose-1-phosphate thymidylyltransferase: A16R_12970.
(2) dTDP-glucose <=> dTDP-4-oxo-6-deoxy-D-glucose. dTDP-glucose <=> dTDP-4-oxo-6-deoxy-D-glucose + H2O (R06513, EC 4.2.1.46). Catalysed by dTDP-glucose 4,6-dehydratase: A16R_12990.
(3) dTDP-4-oxo-6-deoxy-D-glucose <=> dTDP-4-dehydro-beta-L-rhamnose (R06514, EC 5.1.3.13). Catalysed by dTDP-4-dehydrorhamnose 3,5-epimerase: A16R_12980.
(4) dTDP-4-dehydro-beta-L-rhamnose <=> dTDP-L-rhamnose. dTDP-L-rhamnose + NADP+ <=> dTDP-4-dehydro-beta-L-rhamnose + NADPH + H+ (R02777, EC 1.1.1.133). Catalysed by dTDP-4-dehydrorhamnose reductase: A16R_13000.

## Glycogen biosynthesis, glucose-1P => glycogen/starch (module M00854, complete in this genome)
(1) D-Glucose 1-phosphate <=> UDP-glucose. UTP + D-Glucose 1-phosphate <=> Diphosphate + UDP-glucose (R00289, EC 2.7.7.9). Catalysed by UTP--glucose-1-phosphate uridylyltransferase: A16R_52350, A16R_61240.
(2) UDP-glucose <=> Amylose. Reaction R00292. No gene is listed for this step.
(3) From the substrate of step 1: D-Glucose 1-phosphate <=> ADP-glucose. ATP + D-Glucose 1-phosphate <=> Diphosphate + ADP-glucose (R00948, EC 2.7.7.27). Catalysed by glucose-1-phosphate adenylyltransferase: A16R_51800, A16R_51810.
(4) ADP-glucose <=> Amylose. ADP-glucose + Amylose <=> ADP + Amylose (R02421, EC 2.4.1.21). Catalysed by starch synthase: A16R_51790.
(5) Amylose <=> Starch (R02110, EC 2.4.1.18). Catalysed by 1,4-alpha-glucan branching enzyme: A16R_51820.

## Proline metabolism (module M00972, complete in this genome)
(1) L-Ornithine <=> L-Glutamate 5-semialdehyde. L-Ornithine + 2-Oxoglutarate <=> L-Glutamate 5-semialdehyde + L-Glutamate (R00667, EC 2.6.1.13). Catalysed by ornithine--oxo-acid transaminase: A16R_12250.
(2) L-Glutamate 5-semialdehyde <=> (S)-1-Pyrroline-5-carboxylate. L-Glutamate 5-semialdehyde <=> (S)-1-Pyrroline-5-carboxylate + H2O (R03314). Non-enzymatic.
(3) (S)-1-Pyrroline-5-carboxylate <=> L-Proline. L-Proline + NAD+ <=> (S)-1-Pyrroline-5-carboxylate + NADH + H+ (R01248, EC 1.5.1.2). Catalysed by pyrroline-5-carboxylate reductase: A16R_02200, A16R_30670, A16R_44130, A16R_59700. Alternatively: L-Proline + NADP+ <=> (S)-1-Pyrroline-5-carboxylate + NADPH + H+ (R01251, EC 1.5.1.2). Catalysed by pyrroline-5-carboxylate reductase: A16R_02200, A16R_30670, A16R_44130, A16R_59700.
(4) L-Proline <=> (S)-1-Pyrroline-5-carboxylate. L-Proline + Quinone <=> (S)-1-Pyrroline-5-carboxylate + Hydroquinone (R01253, EC 1.5.5.2). Catalysed by proline dehydrogenase: A16R_53310.

## Thiamine salvage pathway, HMP/HET => TMP (module M00899, complete in this genome)
(1) 5-(2-Hydroxyethyl)-4-methylthiazole <=> 4-Methyl-5-(2-phosphooxyethyl)thiazole. ATP + 5-(2-Hydroxyethyl)-4-methylthiazole <=> ADP + 4-Methyl-5-(2-phosphooxyethyl)thiazole (R04448, EC 2.7.1.50). Catalysed by hydroxyethylthiazole kinase: A16R_04220.
(2) New starting compound: 4-Amino-5-hydroxymethyl-2-methylpyrimidine <=> 4-Amino-2-methyl-5-(phosphooxymethyl)pyrimidine. ATP + 4-Amino-5-hydroxymethyl-2-methylpyrimidine <=> ADP + 4-Amino-2-methyl-5-(phosphooxymethyl)pyrimidine (R03471, EC 2.7.1.49). Catalysed by hydroxymethylpyrimidine/phosphomethylpyrimidine kinase: A16R_08270.
(3) 4-Amino-2-methyl-5-(phosphooxymethyl)pyrimidine <=> 4-Amino-5-hydroxymethyl-2-methylpyrimidine diphosphate. ATP + 4-Amino-2-methyl-5-(phosphooxymethyl)pyrimidine <=> ADP + 4-Amino-5-hydroxymethyl-2-methylpyrimidine diphosphate (R04509, EC 2.7.4.7). Catalysed by hydroxymethylpyrimidine/phosphomethylpyrimidine kinase: A16R_08270.
(4) 4-Amino-5-hydroxymethyl-2-methylpyrimidine diphosphate + 4-Methyl-5-(2-phosphooxyethyl)thiazole <=> Thiamin monophosphate. 4-Amino-5-hydroxymethyl-2-methylpyrimidine diphosphate + 4-Methyl-5-(2-phosphooxyethyl)thiazole <=> Diphosphate + Thiamin monophosphate (R03223, EC 2.5.1.3). Catalysed by thiamine-phosphate pyrophosphorylase: A16R_04230.

## C10-C20 isoprenoid biosynthesis, bacteria (module M00364, complete in this genome)
(1) Dimethylallyl diphosphate + Isopentenyl diphosphate <=> Geranyl diphosphate. Dimethylallyl diphosphate + Isopentenyl diphosphate <=> Diphosphate + Geranyl diphosphate (R01658, EC 2.5.1.1). Catalysed by geranylgeranyl diphosphate synthase, type II: A16R_44510.
(2) Geranyl diphosphate + Isopentenyl diphosphate <=> trans,trans-Farnesyl diphosphate. Geranyl diphosphate + Isopentenyl diphosphate <=> Diphosphate + trans,trans-Farnesyl diphosphate (R02003, EC 2.5.1.10). Catalysed by geranylgeranyl diphosphate synthase, type II: A16R_44510.
(3) trans,trans-Farnesyl diphosphate + Isopentenyl diphosphate <=> Geranylgeranyl diphosphate. trans,trans-Farnesyl diphosphate + Isopentenyl diphosphate <=> Diphosphate + Geranylgeranyl diphosphate (R02061, EC 2.5.1.29). Catalysed by geranylgeranyl diphosphate synthase, type II: A16R_44510.

## Proline biosynthesis, glutamate => proline (module M00015, complete in this genome)
(1) L-Glutamate <=> L-Glutamyl 5-phosphate. ATP + L-Glutamate <=> ADP + L-Glutamyl 5-phosphate (R00239, EC 2.7.2.11). Catalysed by glutamate 5-kinase: A16R_30660.
(2) L-Glutamyl 5-phosphate <=> L-Glutamate 5-semialdehyde. L-Glutamate 5-semialdehyde + Orthophosphate + NADP+ <=> L-Glutamyl 5-phosphate + NADPH + H+ (R03313, EC 1.2.1.41). Catalysed by glutamate-5-semialdehyde dehydrogenase: A16R_30650.
(3) L-Glutamate 5-semialdehyde <=> (S)-1-Pyrroline-5-carboxylate. L-Glutamate 5-semialdehyde <=> (S)-1-Pyrroline-5-carboxylate + H2O (R03314). Non-enzymatic.
(4) (S)-1-Pyrroline-5-carboxylate <=> L-Proline. Reaction R01251 (A16R_02200, A16R_30670, A16R_44130, A16R_59700), as in step 3 of module M00972.

## Pyruvate oxidation, pyruvate => acetyl-CoA (module M00307, complete in this genome)
(1) Pyruvate + Thiamin diphosphate => 2-(alpha-Hydroxyethyl)thiamine diphosphate. Pyruvate + Thiamin diphosphate <=> 2-(alpha-Hydroxyethyl)thiamine diphosphate + CO2 (R00014, EC 1.2.4.1, 2.2.1.6). Catalysed by pyruvate dehydrogenase E1 component subunit alpha: A16R_42390; pyruvate dehydrogenase E1 component subunit beta: A16R_42380; acetolactate synthase I/II/III large subunit: A16R_09570, A16R_14790, A16R_19080; acetolactate synthase I/III small subunit: A16R_14800, A16R_19090.
(2) 2-(alpha-Hydroxyethyl)thiamine diphosphate + Enzyme N6-(lipoyl)lysine <=> [Dihydrolipoyllysine-residue acetyltransferase] S-acetyldihydrolipoyllysine + Thiamin diphosphate (R03270, EC 1.2.4.1). Catalysed by pyruvate dehydrogenase E1 component subunit alpha: A16R_42390; pyruvate dehydrogenase E1 component subunit beta: A16R_42380.
